# Cardiolipin Biosynthesis CL(18:2(9Z,12Z)/22:5(4Z,7Z,10Z,13Z,16Z)/22:5(7Z,10Z,13Z,16Z,19Z)/20:4(5Z,8Z,11Z,14Z)) (SMP0071914, PW072930)

Organism: Mus musculus
Category: Metabolic

## Description
Cardiolipin (CL) is an important component of the inner mitochondrial membrane where it constitutes about 20% of the total lipid composition. It is essential for the optimal function of numerous enzymes that are involved in mitochondrial energy metabolism (Wikipedia). Cardiolipin biosynthesis occurs mainly in the mitochondria, but there also exists an alternative synthesis route for CDP-diacylglycerol that takes place in the endoplasmic reticulum. This second route may supplement this pathway. All membrane-localized enzymes are coloured dark green in the image. First, dihydroxyacetone phosphate (or glycerone phosphate) from glycolysis is used by the cytosolic enzyme glycerol-3-phosphate dehydrogenase [NAD(+)] to synthesize sn-glycerol 3-phosphate. Second, the mitochondrial outer membrane enzyme glycerol-3-phosphate acyltransferase esterifies an acyl-group to the sn-1 position of sn-glycerol 3-phosphate to form 1-acyl-sn-glycerol 3-phosphate (lysophosphatidic acid or LPA). Third, the enzyme 1-acyl-sn-glycerol-3-phosphate acyltransferase converts LPA into phosphatidic acid (PA or 1,2-diacyl-sn-glycerol 3-phosphate) by esterifying an acyl-group to the sn-2 position of the glycerol backbone. PA is then transferred to the inner mitochondrial membrane to continue cardiolipin synthesis. Fourth, magnesium-dependent phosphatidate cytidylyltransferase catalyzes the conversion of PA into CDP-diacylglycerol. Fifth, CDP-diacylglycerol--glycerol-3-phosphate 3-phosphatidyltransferase synthesizes phosphatidylglycerophosphate (PGP). Sixth, phosphatidylglycerophosphatase and protein-tyrosine phosphatase dephosphorylates PGP to form phosphatidylglycerol (PG). Last, cardiolipin synthase catalyzes the synthesis of cardiolipin by transferring a phosphatidyl group from a second CDP-diacylglycerol to PG. It requires a divalent metal cation cofactor.

## Reactions and transport
1. NADH + Dihydroxyacetone phosphate + Hydrogen Ion => NAD + Glycerol 3-phosphate; catalysed by Glycerol-3-phosphate dehydrogenase [NAD(+)], cytoplasmic (Gpd1)
2. Linoleoyl-CoA + Glycerol 3-phosphate => Coenzyme A + LPA(18:2(9Z,12Z)/0:0); catalysed by Glycerol-3-phosphate acyltransferase 1, mitochondrial (Gpam)
3. Osbondoyl-CoA + LPA(18:2(9Z,12Z)/0:0) => Coenzyme A + PA(18:2(9Z,12Z)/22:5(4Z,7Z,10Z,13Z,16Z)); catalysed by 1-acyl-sn-glycerol-3-phosphate acyltransferase epsilon (Agpat5)
4. Transport: PA(18:2(9Z,12Z)/22:5(4Z,7Z,10Z,13Z,16Z)) [Mitochondrial Outer Membrane] => PA(18:2(9Z,12Z)/22:5(4Z,7Z,10Z,13Z,16Z)) [Mitochondrial Inner Membrane]
5. PA(18:2(9Z,12Z)/22:5(4Z,7Z,10Z,13Z,16Z)) + Cytidine triphosphate => CDP-DG(18:2(9Z,12Z)/22:5(4Z,7Z,10Z,13Z,16Z)) + Pyrophosphate; catalysed by Phosphatidate cytidylyltransferase 2 (Cds2); EC 2.7.7.41
6. CDP-DG(18:2(9Z,12Z)/22:5(4Z,7Z,10Z,13Z,16Z)) + Glycerol 3-phosphate => Cytidine monophosphate + PGP(18:2(9Z,12Z)/22:5(4Z,7Z,10Z,13Z,16Z)); catalysed by CDP-diacylglycerol--glycerol-3-phosphate 3-phosphatidyltransferase, mitochondrial (Pgs1); EC 2.7.8.5
7. Water + PGP(18:2(9Z,12Z)/22:5(4Z,7Z,10Z,13Z,16Z)) => PG(18:2(9Z,12Z)/22:5(4Z,7Z,10Z,13Z,16Z)) + Phosphate; catalysed by Phosphatidylglycerophosphatase and protein-tyrosine phosphatase 1 (Ptpmt1)
8. PG(18:2(9Z,12Z)/22:5(4Z,7Z,10Z,13Z,16Z)) + CDP-DG(22:5(7Z,10Z,13Z,16Z,19Z)/20:4(5Z,8Z,11Z,14Z)) => Cytidine monophosphate + CL(18:2(9Z,12Z)/22:5(4Z,7Z,10Z,13Z,16Z)/22:5(7Z,10Z,13Z,16Z,19Z)/20:4(5Z,8Z,11Z,14Z)); catalysed by Cardiolipin synthase (CMP-forming) (Crls1)

## Linked pathways
Glycolysis via Dihydroxyacetone phosphate

## Proteins
Glycerol-3-phosphate acyltransferase 1, mitochondrial (Gpam, Q61586); Phosphatidylglycerophosphatase and protein-tyrosine phosphatase 1 (Ptpmt1, Q66GT5); CDP-diacylglycerol--glycerol-3-phosphate 3-phosphatidyltransferase, mitochondrial (Pgs1, Q8BHF7); Phosphatidate cytidylyltransferase 2 (Cds2, Q99L43); 1-acyl-sn-glycerol-3-phosphate acyltransferase epsilon (Agpat5, Q9D1E8); Cardiolipin synthase (CMP-forming) (Crls1, Q80ZM8); Glycerol-3-phosphate dehydrogenase [NAD(+)], cytoplasmic (Gpd1, P13707)

## Metabolites
CDP-DG(18:2(9Z,12Z)/22:5(4Z,7Z,10Z,13Z,16Z)); CDP-DG(22:5(7Z,10Z,13Z,16Z,19Z)/20:4(5Z,8Z,11Z,14Z)); CL(18:2(9Z,12Z)/22:5(4Z,7Z,10Z,13Z,16Z)/22:5(7Z,10Z,13Z,16Z,19Z)/20:4(5Z,8Z,11Z,14Z)); Coenzyme A; Cytidine monophosphate; Cytidine triphosphate; Dihydroxyacetone phosphate; Glycerol 3-phosphate; Hydrogen Ion; LPA(18:2(9Z,12Z)/0:0); Linoleoyl-CoA; NAD; NADH; Osbondoyl-CoA; PA(18:2(9Z,12Z)/22:5(4Z,7Z,10Z,13Z,16Z)); PG(18:2(9Z,12Z)/22:5(4Z,7Z,10Z,13Z,16Z)); PGP(18:2(9Z,12Z)/22:5(4Z,7Z,10Z,13Z,16Z)); Phosphate; Pyrophosphate; Water